Saccharomyces_cerevisiae_(baker's_yeast)_SEED_model (yw595/SEED): Steroid biosynthesis
Organism: Saccharomyces cerevisiae
5 reactions and 5 genes.
The model file names no subsystems; reactions are grouped by the subsystem or pathway that their identifiers have in BiGG, VMH, KEGG or MetaCyc, so a group may be only a fragment of its pathway.

1. Squalene,hydrogen-donor:oxygen oxidoreductase (2,3-epoxidizing), EC 1.14.99.7
   NADPH + O2 + H+ + Supraene → H2O + NADP + Squalene 2,3-oxide  (cytosol)
   Genes: ERG1 [YGR175C]

2. (S)-2,3-Epoxysqualene mutase (cyclizing, lanosterol-forming), EC 5.4.99.7
   Squalene 2,3-oxide → Lanosterol  (cytosol)
   Genes: ERG7 [YHR072W]

3. S-Adenosyl-L-methionine:zymosterol C-methyltransferase, EC 2.1.1.41
   S-Adenosyl-L-methionine + Zymosterol → S-Adenosyl-homocysteine + H+ + Fecosterol  (cytosol)
   Genes: ERG6 [YML008C]

4. C-8 sterol isomerase
   Fecosterol → Episterol  (cytosol)
   Genes: ERG2 [YMR202W]

5. ergosterol:NADP+ D24(241)-oxidoreductase, EC 1.3.1.71
   NADP + Ergosterol ⇌ NADPH + H+ + 5,7,22,24(28)-Ergostatetraenol  (cytosol)
   Genes: ERG4 [YGL012W]